# Biosynthesis of secondary metabolites - Burkholderia mallei SAVP1 (part 3 of 3)
KEGG pathway bmv01110
Organism: Burkholderia mallei SAVP1 (Prokaryotes > Bacteria > Betaproteobacteria > Burkholderia)
Derived from the reference map by orthology, which does not show that the pathway is active here.

Further reactions
Phosphatidyl-N-dimethylethanolamine <=> Phosphatidylcholine. S-Adenosyl-L-methionine + Phosphatidyl-N-dimethylethanolamine <=> S-Adenosyl-L-homocysteine + Phosphatidylcholine (R01320, EC 2.1.1.71). Catalysed by phosphatidylethanolamine/phosphatidyl-N-methylethanolamine N-methyltransferase: pmtA.
ADP <=> ATP. ATP + NDP <=> ADP + Nucleoside triphosphate (R00331, EC 2.7.4.6). Catalysed by nucleoside-diphosphate kinase: ndk (BMASAVP1_A1838).
L-Glutamate 5-semialdehyde <=> L-Glutamyl 5-phosphate. L-Glutamate 5-semialdehyde + Orthophosphate + NADP+ <=> L-Glutamyl 5-phosphate + NADPH + H+ (R03313, EC 1.2.1.41). Catalysed by glutamate-5-semialdehyde dehydrogenase: proA (BMASAVP1_A0367).
N-Acetyl-L-glutamate 5-semialdehyde <=> N-Acetyl-L-glutamate 5-phosphate. N-Acetyl-L-glutamate 5-semialdehyde + Orthophosphate + NADP+ <=> N-Acetyl-L-glutamate 5-phosphate + NADPH + H+ (R03443, EC 1.2.1.38). Catalysed by N-acetyl-gamma-glutamyl-phosphate reductase: argC-1 (BMASAVP1_A3128), argC-2 (BMASAVP1_A3528).
S-Adenosylmethioninamine + Putrescine <=> Spermidine. S-Adenosylmethioninamine + Putrescine <=> 5'-Methylthioadenosine + Spermidine (R01920, EC 2.5.1.16). Catalysed by spermidine synthase: BMASAVP1_A0390.
sn-Glycerol 3-phosphate <=> Glycerone phosphate. sn-Glycerol 3-phosphate + NAD+ <=> Glycerone phosphate + NADH + H+ (R00842, EC 1.1.1.94). Catalysed by glycerol-3-phosphate dehydrogenase (NAD(P)+): BMASAVP1_A0177.
sn-Glycerol 3-phosphate <=> Glycerone phosphate. sn-Glycerol 3-phosphate + NADP+ <=> Glycerone phosphate + NADPH + H+ (R00844, EC 1.1.1.94). Catalysed by glycerol-3-phosphate dehydrogenase (NAD(P)+): BMASAVP1_A0177.
sn-Glycerol 3-phosphate <=> Glycerone phosphate. sn-Glycerol 3-phosphate + FAD <=> Glycerone phosphate + FADH2 (R00848, EC 1.1.5.3). Catalysed by glycerol-3-phosphate dehydrogenase: glpD (BMASAVP1_A2705).
sn-Glycerol 3-phosphate <=> 1-Acyl-sn-glycerol 3-phosphate. Acyl phosphate + sn-Glycerol 3-phosphate <=> 1-Acyl-sn-glycerol 3-phosphate + Orthophosphate (R12241, EC 2.3.1.275). Catalysed by acyl phosphate:glycerol-3-phosphate acyltransferase: BMASAVP1_A0672.
D-Ribulose 5-phosphate <=> D-Xylulose 5-phosphate (R01529, EC 5.1.3.1). Catalysed by ribulose-phosphate 3-epimerase: rpe (BMASAVP1_0642).
2-Polyprenyl-6-methoxyphenol <=> 2-Polyprenyl-6-methoxy-1,4-benzoquinone. 2-Polyprenyl-6-methoxyphenol + Oxygen <=> 2-Polyprenyl-6-methoxy-1,4-benzoquinone + H2O (R08773, EC 1.14.13.-). Catalysed by 2-octaprenyl-6-methoxyphenol hydroxylase: ubiH.
2-Polyprenyl-6-methoxy-1,4-benzoquinone <=> 2-Polyprenyl-3-methyl-6-methoxy-1,4-benzoquinone. 2-Polyprenyl-6-methoxy-1,4-benzoquinone + S-Adenosyl-L-methionine <=> 2-Polyprenyl-3-methyl-6-methoxy-1,4-benzoquinone + S-Adenosyl-L-homocysteine (R08774). Catalysed by demethylmenaquinone methyltransferase / 2-methoxy-6-polyprenyl-1,4-benzoquinol methylase: ubiE.
2-Polyprenyl-3-methyl-6-methoxy-1,4-benzoquinone <=> 2-Polyprenyl-3-methyl-5-hydroxy-6-methoxy-1,4-benzoquinone. 2-Polyprenyl-3-methyl-6-methoxy-1,4-benzoquinone + Reduced acceptor + Oxygen <=> 2-Polyprenyl-3-methyl-5-hydroxy-6-methoxy-1,4-benzoquinone + Acceptor + H2O (R08775, EC 1.14.13.-). Catalysed by 3-demethoxyubiquinol 3-hydroxylase: BMASAVP1_A0482.
D-Fructose 6-phosphate <=> D-Fructose 1,6-bisphosphate. ATP + D-Fructose 6-phosphate <=> ADP + D-Fructose 1,6-bisphosphate (R00756, EC 2.7.1.11). Catalysed by 6-phosphofructokinase 2: pfk (BMASAVP1_1282).
D-Fructose 1,6-bisphosphate <=> Glycerone phosphate + D-Glyceraldehyde 3-phosphate (R01068, EC 4.1.2.13). Catalysed by fructose-bisphosphate aldolase, class II: cbbA (BMASAVP1_A0594).
D-Glyceraldehyde 3-phosphate <=> Glycerone phosphate (R01015, EC 5.3.1.1). Catalysed by triosephosphate isomerase (TIM): tpiA (BMASAVP1_A1127).
D-Glyceraldehyde 3-phosphate <=> 3-Phospho-D-glyceroyl phosphate. D-Glyceraldehyde 3-phosphate + Orthophosphate + NAD+ <=> 3-Phospho-D-glyceroyl phosphate + NADH + H+ (R01061, EC 1.2.1.12). Catalysed by glyceraldehyde 3-phosphate dehydrogenase (phosphorylating): gap (BMASAVP1_A0388).
D-Glyceraldehyde 3-phosphate + D-Fructose 6-phosphate <=> D-Erythrose 4-phosphate + D-Xylulose 5-phosphate. D-Fructose 6-phosphate + D-Glyceraldehyde 3-phosphate <=> D-Erythrose 4-phosphate + D-Xylulose 5-phosphate (R01067, EC 2.2.1.1). Catalysed by transketolase: tkt (BMASAVP1_A0389), BMASAVP1_A2130, BMASAVP1_A2131.
D-Glyceraldehyde 3-phosphate + Sedoheptulose 7-phosphate <=> D-Xylulose 5-phosphate + D-Ribose 5-phosphate. Sedoheptulose 7-phosphate + D-Glyceraldehyde 3-phosphate <=> D-Ribose 5-phosphate + D-Xylulose 5-phosphate (R01641, EC 2.2.1.1). Catalysed by transketolase: tkt, BMASAVP1_A2130, BMASAVP1_A2131.
D-Ribose 5-phosphate <=> 5-Phospho-alpha-D-ribose 1-diphosphate. ATP + D-Ribose 5-phosphate <=> AMP + 5-Phospho-alpha-D-ribose 1-diphosphate (R01049, EC 2.7.6.1). Catalysed by ribose-phosphate pyrophosphokinase: prsA (BMASAVP1_A0088).
D-Ribose 5-phosphate <=> D-Ribulose 5-phosphate (R01056, EC 5.3.1.6). Catalysed by ribose 5-phosphate isomerase A: rpiA (BMASAVP1_A1743); ribose 5-phosphate isomerase B: rpiB (BMASAVP1_0813).
D-Glyceraldehyde 3-phosphate + Sedoheptulose 7-phosphate <=> D-Erythrose 4-phosphate + D-Fructose 6-phosphate. Sedoheptulose 7-phosphate + D-Glyceraldehyde 3-phosphate <=> D-Erythrose 4-phosphate + D-Fructose 6-phosphate (R08575, EC 2.2.1.2). Catalysed by transaldolase: tal (BMASAVP1_A1013).
D-Fructose 6-phosphate <=> D-Fructose 1,6-bisphosphate. D-Fructose 1,6-bisphosphate + H2O <=> D-Fructose 6-phosphate + Orthophosphate (R00762, EC 3.1.3.11). Catalysed by fructose-1,6-bisphosphatase I: fbp (BMASAVP1_A2618).
L-2-Aminoadipate <=> 2-Oxoadipate. L-2-Aminoadipate + 2-Oxoglutarate <=> 2-Oxoadipate + L-Glutamate (R01939, EC 2.6.1.39). Catalysed by 2-aminoadipate transaminase: BMASAVP1_0567, BMASAVP1_A1001.
2-Oxoadipate <=> Glutaryl-CoA. 2-Oxoadipate + CoA + NAD+ <=> Glutaryl-CoA + CO2 + NADH + H+ (R01933, EC 1.2.1.-). Catalysed by dihydrolipoyl dehydrogenase: BMASAVP1_1033, BMASAVP1_A1496, lpdA; 2-oxoglutarate dehydrogenase E2 component (dihydrolipoamide succinyltransferase): sucB.
Glutaryl-CoA <=> Crotonoyl-CoA. Glutaryl-CoA + Electron-transferring flavoprotein <=> Crotonoyl-CoA + Reduced electron-transferring flavoprotein + CO2 (R02488, EC 1.3.8.6). Catalysed by glutaryl-CoA dehydrogenase: gcdH (BMASAVP1_A0845).
Indole <=> L-Tryptophan. L-Serine + Indole <=> L-Tryptophan + H2O (R00674, EC 4.2.1.20). Catalysed by tryptophan synthase alpha chain: trpA; tryptophan synthase beta chain: trpB.
Urea <=> Urea-1-carboxylate. ATP + Urea + HCO3- <=> ADP + Orthophosphate + Urea-1-carboxylate (R00774, EC 6.3.4.6). Catalysed by urea/guanidine carboxylase: BMASAVP1_0896.
L-Arginine <=> L-Citrulline. L-Arginine + H2O <=> L-Citrulline + Ammonia (R00552, EC 3.5.3.6). Catalysed by arginine deiminase: arcA (BMASAVP1_A1585).
L-Arginine <=> Agmatine. L-Arginine <=> Agmatine + CO2 (R00566, EC 4.1.1.19). Catalysed by arginine decarboxylase: BMASAVP1_A2298.
Isocitrate <=> Oxalosuccinate. Isocitrate + NADP+ <=> Oxalosuccinate + NADPH + H+ (R01899, EC 1.1.1.42). Catalysed by isocitrate dehydrogenase: icd (BMASAVP1_A0683).
Oxalosuccinate <=> 2-Oxoglutarate. Oxalosuccinate <=> 2-Oxoglutarate + CO2 (R00268, EC 1.1.1.42). Catalysed by isocitrate dehydrogenase: icd.
(S)-Malate <=> Fumarate. (S)-Malate <=> Fumarate + H2O (R01082, EC 4.2.1.2). Catalysed by fumarate hydratase, class I: BMASAVP1_0793; fumarate hydratase, class II: fumC (BMASAVP1_A2515).
D-Glucose 1-phosphate <=> alpha-D-Glucose 6-phosphate (R00959, EC 5.4.2.2). Catalysed by phosphomannomutase / phosphoglucomutase: BMASAVP1_A0716.
alpha-D-Glucose 6-phosphate <=> beta-D-Glucose 6-phosphate (R02739, EC 5.3.1.9). Catalysed by glucose-6-phosphate isomerase: pgi (BMASAVP1_A1942).
beta-D-Glucose 6-phosphate <=> D-Glucono-1,5-lactone 6-phosphate. beta-D-Glucose 6-phosphate + NADP+ <=> D-Glucono-1,5-lactone 6-phosphate + NADPH + H+ (R02736, EC 1.1.1.363, 1.1.1.49). Catalysed by glucose-6-phosphate 1-dehydrogenase: zwf (BMASAVP1_A0780).
D-Glucono-1,5-lactone 6-phosphate <=> 6-Phospho-D-gluconate. D-Glucono-1,5-lactone 6-phosphate + H2O <=> 6-Phospho-D-gluconate (R02035, EC 3.1.1.31). Catalysed by 6-phosphogluconolactonase: pgl (BMASAVP1_A0779); 6-phosphogluconolactonase: BMASAVP1_A1030.
beta-D-Glucose 6-phosphate <=> D-Glucono-1,5-lactone 6-phosphate. beta-D-Glucose 6-phosphate + NAD+ <=> D-Glucono-1,5-lactone 6-phosphate + NADH + H+ (R10907, EC 1.1.1.363). Catalysed by glucose-6-phosphate 1-dehydrogenase: zwf.
alpha-D-Glucose 6-phosphate <=> beta-D-Fructose 6-phosphate (R02740, EC 5.3.1.9). Catalysed by glucose-6-phosphate isomerase: pgi.
alpha-D-Glucose 6-phosphate <=> D-Fructose 6-phosphate (R13199, EC 5.3.1.9). Catalysed by glucose-6-phosphate isomerase: pgi.
D-Glucose 1-phosphate <=> D-Glucose 6-phosphate (R08639, EC 5.4.2.2). Catalysed by phosphomannomutase / phosphoglucomutase: BMASAVP1_A0716.
D-Glucose 6-phosphate <=> D-Glucose. ATP + D-Glucose <=> ADP + D-Glucose 6-phosphate (R00299, EC 2.7.1.2). Catalysed by glucokinase: BMASAVP1_A0778.
D-Glucose <=> D-Glucono-1,5-lactone. D-Glucose + Quinone <=> D-Glucono-1,5-lactone + Hydroquinone (R00305, EC 1.1.5.9). Catalysed by glucose dehydrogenase: BMASAVP1_0216.
D-Glucono-1,5-lactone <=> D-Gluconic acid. D-Glucono-1,5-lactone + H2O <=> D-Gluconic acid (R01519, EC 3.1.1.17). Catalysed by gluconolactonase: BMASAVP1_1190.
D-Gluconic acid <=> 6-Phospho-D-gluconate. ATP + D-Gluconic acid <=> ADP + 6-Phospho-D-gluconate (R01737, EC 2.7.1.12). Catalysed by gluconokinase: gntK (BMASAVP1_A0359).
D-Glucose 6-phosphate <=> D-Fructose 6-phosphate (R00771, EC 5.3.1.9). Catalysed by glucose-6-phosphate isomerase: pgi.
1D-myo-Inositol 3-phosphate <=> myo-Inositol. 1D-myo-Inositol 3-phosphate + H2O <=> myo-Inositol + Orthophosphate (R01187, EC 3.1.3.25). Catalysed by myo-inositol-1(or 4)-monophosphatase: suhB (BMASAVP1_A2168).
myo-Inositol <=> 2,4,6/3,5-Pentahydroxycyclohexanone. myo-Inositol + NAD+ <=> 2,4,6/3,5-Pentahydroxycyclohexanone + NADH + H+ (R01183, EC 1.1.1.18). Catalysed by myo-inositol 2-dehydrogenase / D-chiro-inositol 1-dehydrogenase: BMASAVP1_A1449, BMASAVP1_A1451.
Starch <=> D-Glucose 1-phosphate. Starch + Orthophosphate <=> Amylose + D-Glucose 1-phosphate (R02111, EC 2.4.1.1). Catalysed by 4-alpha-glucanotransferase: malQ (BMASAVP1_A1335).
Starch <=> Maltose + Dextrin. Starch <=> Dextrin + Maltose (R02112, EC 3.2.1.1). Catalysed by maltose alpha-D-glucosyltransferase / alpha-amylase: treS (BMASAVP1_A1340).
Maltodextrin <=> Maltose. Maltodextrin + H2O <=> Maltose (R11262, EC 3.2.1.1). Catalysed by maltose alpha-D-glucosyltransferase / alpha-amylase: treS.
L-Homoserine <=> O-Succinyl-L-homoserine. Succinyl-CoA + L-Homoserine <=> CoA + O-Succinyl-L-homoserine (R01777, EC 2.3.1.46). Catalysed by homoserine O-acetyltransferase/O-succinyltransferase: metX (BMASAVP1_A2907).
Succinate <=> Succinyl-CoA. ATP + Succinate + CoA <=> ADP + Orthophosphate + Succinyl-CoA (R00405, EC 6.2.1.5). Catalysed by succinyl-CoA synthetase alpha subunit: sucD (BMASAVP1_A2676); succinyl-CoA synthetase beta subunit: sucC (BMASAVP1_A2675).
Succinate <=> Fumarate. Quinone + Succinate <=> Hydroquinone + Fumarate (R02164, EC 1.3.5.1). Catalysed by succinate dehydrogenase flavoprotein subunit: sdhA (BMASAVP1_1623); succinate dehydrogenase iron-sulfur subunit: sdhB-2 (BMASAVP1_1019), sdhB (BMASAVP1_1624); succinate dehydrogenase cytochrome b subunit: sdhC (BMASAVP1_1621); succinate dehydrogenase membrane anchor subunit: sdhD (BMASAVP1_1622).
Succinate <=> Succinyl-CoA. Succinyl-CoA + Acetate <=> Acetyl-CoA + Succinate (R10343, EC 2.8.3.18). Catalysed by succinyl-CoA:acetate CoA-transferase: BMASAVP1_0753.
L-Threonine <=> Glycine. L-Threonine <=> Glycine + Acetaldehyde (R00751, EC 4.1.2.48). Catalysed by threonine aldolase: ltaE (BMASAVP1_0834).
L-Threonine <=> 2-Oxobutanoate. L-Threonine <=> 2-Oxobutanoate + Ammonia (R00996, EC 4.3.1.19). Catalysed by threonine dehydratase: tdcB, ilvA.
Penicillin <=> 6-Aminopenicillanate. Penicillin + H2O <=> Carboxylate + 6-Aminopenicillanate (R02170, EC 3.5.1.11). Catalysed by penicillin G amidase: BMASAVP1_0887, BMASAVP1_A1484.
Penicillin <=> Penicilloic acid. Penicillin + H2O <=> Penicilloic acid (R06363, EC 3.5.2.6). Catalysed by beta-lactamase class A: blaA (BMASAVP1_0257).
Fe-coproporphyrin III <=> Coproporphyrin III. Fe-coproporphyrin III + 2 H+ <=> Coproporphyrin III + Fe2+ (R11329, EC 4.99.1.9). Catalysed by protoporphyrin/coproporphyrin ferrochelatase: hemH.
Aminofructose 6-phosphate <=> Iminoerythrose 4-phosphate. Aminofructose 6-phosphate + D-Ribose 5-phosphate <=> Iminoerythrose 4-phosphate + Sedoheptulose 7-phosphate (R06590, EC 2.2.1.1). Catalysed by transketolase: tkt, BMASAVP1_A2130, BMASAVP1_A2131.
AMP <=> ADP. ATP + AMP <=> 2 ADP (R00127, EC 2.7.4.3). Catalysed by adenylate kinase: adk (BMASAVP1_A0572).
IMP <=> 1-(5'-Phosphoribosyl)-5-formamido-4-imidazolecarboxamide. IMP + H2O <=> 1-(5'-Phosphoribosyl)-5-formamido-4-imidazolecarboxamide (R01127, EC 3.5.4.10). Catalysed by phosphoribosylaminoimidazolecarboxamide formyltransferase / IMP cyclohydrolase: purH (BMASAVP1_A0269).
IMP <=> Xanthosine 5'-phosphate. IMP + NAD+ + H2O <=> Xanthosine 5'-phosphate + NADH + H+ (R01130, EC 1.1.1.205). Catalysed by IMP dehydrogenase: guaB (BMASAVP1_A2024).
Xanthosine 5'-phosphate <=> Xanthine. Xanthosine 5'-phosphate + Diphosphate <=> Xanthine + 5-Phospho-alpha-D-ribose 1-diphosphate (R02142, EC 2.4.2.8). Catalysed by hypoxanthine phosphoribosyltransferase: BMASAVP1_A0437.
Xanthosine 5'-phosphate <=> Xanthosine. Xanthosine 5'-phosphate + H2O <=> Xanthosine + Orthophosphate (R02719, EC 3.1.3.5). Catalysed by 5'/3'-nucleotidase: surE (BMASAVP1_A1847).
L-Asparagine <=> L-Aspartate. L-Asparagine + H2O <=> L-Aspartate + Ammonia (R00485, EC 3.5.1.1). Catalysed by L-asparaginase: BMASAVP1_A1902; L-asparaginase / beta-aspartyl-peptidase: BMASAVP1_0405.
Sulfate <=> Adenylyl sulfate. ATP + Sulfate <=> Diphosphate + Adenylyl sulfate (R00529, EC 2.7.7.4). Catalysed by sulfate adenylyltransferase subunit 1: cysN (BMASAVP1_A2344); sulfate adenylyltransferase subunit 2: cysD-2 (BMASAVP1_A2125), cysD-1 (BMASAVP1_A2345).
L-Asparagine <=> L-Aspartate. ATP + L-Aspartate + L-Glutamine + H2O <=> AMP + Diphosphate + L-Asparagine + L-Glutamate (R00578, EC 6.3.5.4). Catalysed by asparagine synthase (glutamine-hydrolysing): asnB (BMASAVP1_0936), BMASAVP1_A2712.
N-Acetylornithine <=> L-Ornithine. N-Acetylornithine + H2O <=> Acetate + L-Ornithine (R00669, EC 3.5.1.16). Catalysed by acetylornithine deacetylase: argE (BMASAVP1_A1990).
Ethanol <=> Acetaldehyde. Ethanol + NADP+ <=> Acetaldehyde + NADPH + H+ (R00746, EC 1.1.1.2). Catalysed by alcohol dehydrogenase (NADP+): BMASAVP1_A2898.
Ethanol <=> Acetaldehyde. Ethanol + NAD+ <=> Acetaldehyde + NADH + H+ (R00754, EC 1.1.1.1). Catalysed by S-(hydroxymethyl)glutathione dehydrogenase / alcohol dehydrogenase: BMASAVP1_A0622; alcohol dehydrogenase, propanol-preferring: BMASAVP1_1300, BMASAVP1_1333.
5-Phosphoribosylamine <=> 5-Phospho-alpha-D-ribose 1-diphosphate. 5-Phosphoribosylamine + Diphosphate + L-Glutamate <=> L-Glutamine + 5-Phospho-alpha-D-ribose 1-diphosphate + H2O (R01072, EC 2.4.2.14). Catalysed by amidophosphoribosyltransferase: purF (BMASAVP1_1656).
L-Leucine <=> 4-Methyl-2-oxopentanoate. L-Leucine + 2-Oxoglutarate <=> 4-Methyl-2-oxopentanoate + L-Glutamate (R01090, EC 2.6.1.42). Catalysed by branched-chain amino acid aminotransferase: ilvE.
Butanoyl-CoA <=> Crotonoyl-CoA. Butanoyl-CoA + NAD+ <=> Crotonoyl-CoA + NADH + H+ (R01171, EC 1.3.1.44). Catalysed by enoyl-[acyl-carrier protein] reductase / trans-2-enoyl-CoA reductase (NAD+): BMASAVP1_A1410.
Butanoyl-CoA <=> Crotonoyl-CoA. Butanoyl-CoA + FAD <=> FADH2 + Crotonoyl-CoA (R01175, EC 1.3.8.7). Catalysed by acyl-CoA dehydrogenase: BMASAVP1_1425, BMASAVP1_A0126, BMASAVP1_A1153, BMASAVP1_A2888.
alpha-D-Glucose <=> beta-D-Glucose (R01602, EC 5.1.3.3). Catalysed by aldose 1-epimerase: BMASAVP1_A0402.
beta-D-Glucose <=> beta-D-Glucose 6-phosphate. ATP + beta-D-Glucose <=> ADP + beta-D-Glucose 6-phosphate (R01600, EC 2.7.1.2). Catalysed by glucokinase: BMASAVP1_A0778.
Apo-[acyl-carrier protein] <=> Acyl-carrier protein. CoA + Apo-[acyl-carrier protein] <=> Adenosine 3',5'-bisphosphate + Acyl-carrier protein (R01625, EC 2.7.8.7). Catalysed by holo-[acyl-carrier protein] synthase: acpS (BMASAVP1_A2462).
alpha-D-Glucose <=> alpha-D-Glucose 6-phosphate. ATP + alpha-D-Glucose <=> ADP + alpha-D-Glucose 6-phosphate (R01786, EC 2.7.1.2). Catalysed by glucokinase: BMASAVP1_A0778.
(S)-3-Hydroxybutanoyl-CoA <=> Acetoacetyl-CoA. (S)-3-Hydroxybutanoyl-CoA + NAD+ <=> Acetoacetyl-CoA + NADH + H+ (R01975, EC 1.1.1.35). Catalysed by 3-hydroxyacyl-CoA dehydrogenase / enoyl-CoA hydratase / 3-hydroxybutyryl-CoA epimerase: BMASAVP1_A3485.
N-Acetylornithine <=> N-Acetyl-L-glutamate 5-semialdehyde. N-Acetylornithine + 2-Oxoglutarate <=> N-Acetyl-L-glutamate 5-semialdehyde + L-Glutamate (R02283, EC 2.6.1.11). Catalysed by acetylornithine/N-succinyldiaminopimelate aminotransferase: argD (BMASAVP1_A0946).
Prunasin <=> Mandelonitrile. Prunasin + H2O <=> Mandelonitrile + D-Glucose (R02558, EC 3.2.1.21). Catalysed by beta-glucosidase: BMASAVP1_1703, BMASAVP1_1704.
Prunasin <=> Amygdalin. Prunasin + D-Glucose <=> Amygdalin + H2O (R02985, EC 3.2.1.21). Catalysed by beta-glucosidase: BMASAVP1_1703, BMASAVP1_1704.
(S)-3-Hydroxybutanoyl-CoA <=> Crotonoyl-CoA. (S)-3-Hydroxybutanoyl-CoA <=> Crotonoyl-CoA + H2O (R03026, EC 4.2.1.17). Catalysed by enoyl-CoA hydratase: fadB1 (BMASAVP1_0632); 3-hydroxyacyl-CoA dehydrogenase / enoyl-CoA hydratase / 3-hydroxybutyryl-CoA epimerase: BMASAVP1_A3485.
(S)-2-Methylbutanoyl-CoA <=> 2-Methylbut-2-enoyl-CoA. (S)-2-Methylbutanoyl-CoA + Acceptor <=> 2-Methylbut-2-enoyl-CoA + Reduced acceptor (R03172, EC 1.3.8.7). Catalysed by acyl-CoA dehydrogenase: BMASAVP1_1425, BMASAVP1_A0126, BMASAVP1_A1153, BMASAVP1_A2888.
Links (S)-2-Methylbutanoyl-CoA and CoA. (S)-2-Methylbutanoyl-CoA + Enzyme N6-(dihydrolipoyl)lysine <=> CoA + [Dihydrolipoyllysine-residue (2-methylpropanoyl)transferase] S-(2-methylbutanoyl)dihydrolipoyllysine (R03174, EC 2.3.1.168). Catalysed by 2-oxoisovalerate dehydrogenase E2 component (dihydrolipoyl transacylase): BMASAVP1_1034.
(S,S)-Butane-2,3-diol <=> (S)-Acetoin. (S,S)-Butane-2,3-diol + NAD+ <=> (S)-Acetoin + NADH + H+ (R03707, EC 1.1.1.76). Catalysed by meso-butanediol dehydrogenase / (S,S)-butanediol dehydrogenase / diacetyl reductase: BMASAVP1_A3293.
5-Phosphoribosylamine <=> 5'-Phosphoribosylglycinamide. ATP + 5-Phosphoribosylamine + Glycine <=> ADP + Orthophosphate + 5'-Phosphoribosylglycinamide (R04144, EC 6.3.4.13). Catalysed by phosphoribosylamine---glycine ligase: purD (BMASAVP1_A1074).
5'-Phosphoribosylglycinamide <=> 5'-Phosphoribosyl-N-formylglycinamide. 10-Formyltetrahydrofolate + 5'-Phosphoribosylglycinamide <=> Tetrahydrofolate + 5'-Phosphoribosyl-N-formylglycinamide (R04325, EC 2.1.2.2). Catalysed by phosphoribosylglycinamide formyltransferase 1: purN (BMASAVP1_A2656).
5'-Phosphoribosyl-N-formylglycinamide <=> 2-(Formamido)-N1-(5'-phosphoribosyl)acetamidine. ATP + 5'-Phosphoribosyl-N-formylglycinamide + L-Glutamine + H2O <=> ADP + Orthophosphate + 2-(Formamido)-N1-(5'-phosphoribosyl)acetamidine + L-Glutamate (R04463, EC 6.3.5.3). Catalysed by phosphoribosylformylglycinamidine synthase: purL (BMASAVP1_A1937).
2-(Formamido)-N1-(5'-phosphoribosyl)acetamidine <=> Aminoimidazole ribotide. ATP + 2-(Formamido)-N1-(5'-phosphoribosyl)acetamidine <=> ADP + Orthophosphate + Aminoimidazole ribotide (R04208, EC 6.3.3.1). Catalysed by phosphoribosylformylglycinamidine cyclo-ligase: purM (BMASAVP1_A0511).
Aminoimidazole ribotide <=> 5-Carboxyamino-1-(5-phospho-D-ribosyl)imidazole. ATP + Aminoimidazole ribotide + HCO3- <=> ADP + Orthophosphate + 5-Carboxyamino-1-(5-phospho-D-ribosyl)imidazole (R07404, EC 6.3.4.18). Catalysed by 5-(carboxyamino)imidazole ribonucleotide synthase: purK (BMASAVP1_A0597).
5-Carboxyamino-1-(5-phospho-D-ribosyl)imidazole <=> 1-(5-Phospho-D-ribosyl)-5-amino-4-imidazolecarboxylate (R07405, EC 5.4.99.18). Catalysed by 5-(carboxyamino)imidazole ribonucleotide mutase: purE (BMASAVP1_A0596).
1-(5-Phospho-D-ribosyl)-5-amino-4-imidazolecarboxylate <=> 1-(5'-Phosphoribosyl)-5-amino-4-(N-succinocarboxamide)-imidazole. ATP + 1-(5-Phospho-D-ribosyl)-5-amino-4-imidazolecarboxylate + L-Aspartate <=> ADP + Orthophosphate + 1-(5'-Phosphoribosyl)-5-amino-4-(N-succinocarboxamide)-imidazole (R04591, EC 6.3.2.6). Catalysed by phosphoribosylaminoimidazole-succinocarboxamide synthase: purC (BMASAVP1_A0595).
1-(5'-Phosphoribosyl)-5-amino-4-(N-succinocarboxamide)-imidazole <=> 1-(5'-Phosphoribosyl)-5-amino-4-imidazolecarboxamide. 1-(5'-Phosphoribosyl)-5-amino-4-(N-succinocarboxamide)-imidazole <=> Fumarate + 1-(5'-Phosphoribosyl)-5-amino-4-imidazolecarboxamide (R04559, EC 4.3.2.2). Catalysed by adenylosuccinate lyase: purB (BMASAVP1_A0358).
1-(5'-Phosphoribosyl)-5-amino-4-imidazolecarboxamide <=> 1-(5'-Phosphoribosyl)-5-formamido-4-imidazolecarboxamide. 10-Formyltetrahydrofolate + 1-(5'-Phosphoribosyl)-5-amino-4-imidazolecarboxamide <=> Tetrahydrofolate + 1-(5'-Phosphoribosyl)-5-formamido-4-imidazolecarboxamide (R04560, EC 2.1.2.3). Catalysed by phosphoribosylaminoimidazolecarboxamide formyltransferase / IMP cyclohydrolase: purH.
5'-Phosphoribosylglycinamide <=> 5'-Phosphoribosyl-N-formylglycinamide. Formate + ATP + 5'-Phosphoribosylglycinamide <=> ADP + Orthophosphate + 5'-Phosphoribosyl-N-formylglycinamide (R06974, EC 6.3.1.21). Catalysed by phosphoribosylglycinamide formyltransferase 2: purT (BMASAVP1_A1035).
(2S,3S)-3-Hydroxy-2-methylbutanoyl-CoA <=> 2-Methylacetoacetyl-CoA. (2S,3S)-3-Hydroxy-2-methylbutanoyl-CoA + NAD+ <=> 2-Methylacetoacetyl-CoA + NADH + H+ (R04203, EC 1.1.1.35). Catalysed by 3-hydroxyacyl-CoA dehydrogenase / enoyl-CoA hydratase / 3-hydroxybutyryl-CoA epimerase: BMASAVP1_A3485.
(2S,3S)-3-Hydroxy-2-methylbutanoyl-CoA <=> 2-Methylbut-2-enoyl-CoA. (2S,3S)-3-Hydroxy-2-methylbutanoyl-CoA <=> 2-Methylbut-2-enoyl-CoA + H2O (R04204, EC 4.2.1.17). Catalysed by enoyl-CoA hydratase: fadB1; 3-hydroxyacyl-CoA dehydrogenase / enoyl-CoA hydratase / 3-hydroxybutyryl-CoA epimerase: BMASAVP1_A3485.
2-Octaprenyl-6-methoxy-1,4-benzoquinone <=> 2-Octaprenyl-3-methyl-6-methoxy-1,4-benzoquinone. 2-Octaprenyl-6-methoxy-1,4-benzoquinone + S-Adenosyl-L-methionine <=> 2-Octaprenyl-3-methyl-6-methoxy-1,4-benzoquinone + S-Adenosyl-L-homocysteine (R04990). Catalysed by demethylmenaquinone methyltransferase / 2-methoxy-6-polyprenyl-1,4-benzoquinol methylase: ubiE.
2-Octaprenyl-3-methyl-5-hydroxy-6-methoxy-1,4-benzoquinone <=> Ubiquinone-8. 2-Octaprenyl-3-methyl-5-hydroxy-6-methoxy-1,4-benzoquinone + S-Adenosyl-L-methionine <=> Ubiquinone-8 + S-Adenosyl-L-homocysteine (R05614, EC 2.1.1.64). Catalysed by 2-polyprenyl-6-hydroxyphenyl methylase / 3-demethylubiquinone-9 3-methyltransferase: ubiG.
Diplopterol <=> Squalene. Squalene + H2O <=> Diplopterol (R07323, EC 4.2.1.129). Catalysed by squalene-hopene/tetraprenyl-beta-curcumene cyclase: shc (BMASAVP1_1129).
dTDP-6-deoxy-beta-L-talose <=> dTDP-L-rhamnose (R10279, EC 5.1.3.25). Catalysed by dTDP-L-rhamnose 4-epimerase: BMASAVP1_A0930.
meso-2,3-Butanediol <=> (R)-Acetoin. meso-2,3-Butanediol + NAD+ <=> (R)-Acetoin + NADH + H+ (R10505, EC 1.1.1.-). Catalysed by meso-butanediol dehydrogenase / (S,S)-butanediol dehydrogenase / diacetyl reductase: BMASAVP1_A3293.
UDP-glucose <=> D-Glucose 1-phosphate. UTP + D-Glucose 1-phosphate <=> Diphosphate + UDP-glucose (R00289, EC 2.7.7.9). Catalysed by UTP--glucose-1-phosphate uridylyltransferase: galU-2 (BMASAVP1_1669), galU-1 (BMASAVP1_A1459).
D-Fructose <=> D-Fructose 6-phosphate. ATP + D-Fructose <=> ADP + D-Fructose 6-phosphate (R00760, EC 2.7.1.4). Catalysed by fructokinase: BMASAVP1_A0629, BMASAVP1_A3060.
UDP-glucose <=> alpha,alpha'-Trehalose 6-phosphate. UDP-glucose + alpha-D-Glucose 6-phosphate <=> UDP + alpha,alpha'-Trehalose 6-phosphate (R02737, EC 2.4.1.15). Catalysed by trehalose 6-phosphate synthase: otsA-2 (BMASAVP1_A0964), otsA-1 (BMASAVP1_A2442).
alpha,alpha'-Trehalose 6-phosphate <=> alpha,alpha-Trehalose. alpha,alpha'-Trehalose 6-phosphate + H2O <=> alpha,alpha-Trehalose + Orthophosphate (R02778, EC 3.1.3.12). Catalysed by trehalose 6-phosphate phosphatase: otsB (BMASAVP1_A2443).
(S)-3-Methyl-2-oxopentanoic acid + Enzyme N6-(lipoyl)lysine <=> [Dihydrolipoyllysine-residue (2-methylpropanoyl)transferase] S-(2-methylbutanoyl)dihydrolipoyllysine + CO2 (R04225, EC 1.2.4.4). Catalysed by 2-oxoisovalerate dehydrogenase E1 component subunit alpha: BMASAVP1_1036; 2-oxoisovalerate dehydrogenase E1 component subunit beta: BMASAVP1_1035.
Prephytoene diphosphate <=> all-trans-Phytoene + Diphosphate (R07270, EC 2.5.1.32). Catalysed by 15-cis-phytoene synthase: BMASAVP1_A1975.
Enzyme N6-(dihydrolipoyl)lysine + NAD+ <=> Enzyme N6-(lipoyl)lysine + NADH + H+ (R07618, EC 1.8.1.4). Catalysed by dihydrolipoyl dehydrogenase: BMASAVP1_1033, BMASAVP1_A1496, lpdA.
(2E)-3-(4-Hydroxyphenyl)-2-isocyanoprop-2-enoate <=> Paerucumarin (R12884). Catalysed by paerucumarin biosynthesis protein PvcC: pvcC (BMASAVP1_0937).

Other genes on the map
plsX (BMASAVP1_A2480): fatty acid/phospholipid synthesis protein PlsX [K03621; EC 2.3.1.274]
BMASAVP1_A0628: oxidoreductase, short-chain dehydrogenase/reductase family [K08261; EC 1.1.99.21, 1.1.99.22]
pvdA (BMASAVP1_A1623): l-ornithine 5-monooxygenase [K10531; EC 1.14.13.195, 1.14.13.196]
BMASAVP1_A2826: hydrolase, carbon-nitrogen family [K12251; EC 3.5.1.53]
pvcB (BMASAVP1_0938): pyoverdine chromophore biosynthetic protein PvcB [K22874; EC 1.14.20.9, 1.14.20.10]
pvcA (BMASAVP1_0939): pyoverdine chromophore biosynthetic protein PvcA [K22952; EC 4.1.99.24]
BMASAVP1_A2387: conserved hypothetical protein [K24843]

Modules complete in this genome
Valine/isoleucine biosynthesis, pyruvate => valine / 2-oxobutanoate => isoleucine (M00019)
Shikimate pathway, phosphoenolpyruvate + erythrose-4P => chorismate (M00022)
Tryptophan biosynthesis, chorismate => tryptophan (M00023)
Phenylalanine biosynthesis, chorismate => phenylpyruvate => phenylalanine (M00024)
Histidine biosynthesis, PRPP => histidine (M00026)
Glyoxylate cycle (M00012)
Ubiquinone biosynthesis, prokaryotes, chorismate (+ polyprenyl-PP) => ubiquinol (M00117)
Pantothenate biosynthesis, valine/L-aspartate => pantothenate (M00119)
Threonine biosynthesis, aspartate => homoserine => threonine (M00018)
Heme biosynthesis, plants and bacteria, glutamate => heme (M00121)
Leucine biosynthesis, 2-oxoisovalerate => 2-oxoisocaproate (M00432)
dTDP-L-Rha biosynthesis, Glc-1P => dTDP-L-Rha (M00793)
Ubiquinone biosynthesis, O2-independent, prokaryotes, chorismate (+ polyprenyl-PP) => ubiquinol (M00989)
